One subsystem of SRR9220337.asm1 (Gibbons-Lab/2021_microbiome_course_data), a genome-scale metabolic model of an organism or community that the file does not name: 20 reactions and 39 genes.
The model file names no subsystems; reactions are grouped by the subsystem or pathway that their identifiers have in BiGG, VMH, KEGG or MetaCyc, so a group may be only a fragment of its pathway.

reaction | equation | compartment | EC | gene rule | PMID
3-sulfino-alanine transaminase (irreversible) | 3-Sulfino-L-alanine + 2-Oxoglutarate + H+ <-> 3-Sulfinopyruvate + L-Glutamate | cytosol | 2.6.1.1 | k141_248_46 or k141_631_8 or k141_655_128 | -
Alanyl aminopeptidase (cys-gly) | Cys Gly + H2O -> L-Cysteine + Glycine | cytosol | 3.4.11.1, 3.4.11.2, 3.4.11.23, 3.4.13.-, 3.4.13.18 | k141_232_58 or k141_232_65 or k141_466_263 or k141_558_125 or k141_655_132 or k141_663_13 or (k141_558_125 and k141_624_147) | -
Cysteine Desulfhydrase | L-Cysteine + H2O -> Hydrogen sulfide + Ammonium + Pyruvate | cytosol | 4.4.1.1, 4.4.1.28, 4.4.1.8 | k141_237_19 or k141_285_14 or k141_29_61 or k141_635_3 or k141_693_44 or k141_795_2 | -
Cysteine synthase | O-Acetyl-L-serine + Hydrogen sulfide -> Acetate + L-Cysteine + H+ | cytosol | 2.5.1.47, 2.5.1.65 | k141_466_282 or k141_466_288 | -
Cysteine desulfurase | L-Cysteine <-> L-Alanine + Sulfur | cytosol | - | k141_232_58 | -
Cysteine transaminase | 2-Oxoglutarate + L-Cysteine -> L-Glutamate + Mercaptopyruvate | cytosol | 2.6.1.1, 2.6.1.3 | k141_248_46 or k141_466_110 or k141_631_8 or k141_642_20 or k141_655_128 | -
3-mercaptopyruvate sulfurtransferase | Hydrogen cyanide + Mercaptopyruvate -> H+ + Pyruvate + Thiocyanate | cytosol | 2.8.1.2 | k141_232_67 or k141_685_62 | -
Cysteine synthase | O-Acetyl-L-serine + Hydrogen sulfide -> Acetate + L-Cysteine + H+ | cytosol | 2.5.1.47, 2.5.1.65 | k141_466_282 | -
ASPA2 | 3-Sulfino-L-alanine + 2-Oxoglutarate + H+ -> 3-Sulfinopyruvate + L-Glutamate | cytosol | - | k141_642_20 | -
D-cysteine desulfhydrase | D-Cysteine + H2O -> Hydrogen sulfide + Ammonium + Pyruvate | cytosol | 4.4.1.15 | k141_635_3 | -
Sulfate adenyltransferase | ATP + GTP + H2O + Sulfate -> Adenosine 5'-phosphosulfate + GDP + Phosphate + Diphosphate | cytosol | 2.7.7.4 | k141_518_88 and k141_518_89 | -
Adenylyl-sulfate kinase | Adenosine 5'-phosphosulfate + ATP -> ADP + H+ + 3'-Phosphoadenylyl sulfate | cytosol | 2.7.1.25 | k141_518_87 or k141_518_88 or (k141_518_88 and k141_518_89) | -
Phosphoadenylyl-sulfate reductase (thioredoxin) | 3'-Phosphoadenylyl sulfate + Reduced thioredoxin -> 2 H+ + Adenosine 3',5'-bisphosphate + Sulfite + Oxidized thioredoxin | cytosol | 1.8.4.8 | k141_232_6 or k141_551_2 or k141_578_120 or k141_642_22 or k141_647_69 or (k141_232_6 and k141_551_2) or (k141_551_2 and k141_647_69) | -
3',5'-bisphosphate nucleotidase | H2O + Adenosine 3',5'-bisphosphate -> AMP + Phosphate | cytosol | 3.1.3.7, 3.1.3.97 | k141_518_81 or k141_558_86 | -
Sulfite reductase (NADPH2) | 5 H+ + 3 NADPH + Sulfite -> 3 H2O + Hydrogen sulfide + 3 NADP+ | cytosol | 1.8.1.2 | k141_551_3 or k141_551_4 or (k141_551_3 and k141_551_4) | -
Phosphoadenylyl-sulfate reductase (glutaredoxin) | Glutaredoxin (reduced) + 3'-Phosphoadenylyl sulfate -> Glutaredoxin (oxidized) + 2 H+ + Adenosine 3',5'-bisphosphate + Sulfite | cytosol | 1.8.4.8 | k141_285_128 or k141_551_2 or k141_655_50 or k141_693_77 or (k141_285_128 and k141_551_2) or (k141_551_2 and k141_655_50) or (k141_551_2 and k141_693_77) or (k141_551_2 and k141_722_71) | -
Serine O-acetyltransferase | Acetyl-CoA + L-Serine <-> O-Acetyl-L-serine + CoA | cytosol | 2.3.1.30 | k141_285_131 | -
Cysteine synthase  Thiosulfate | O-Acetyl-L-serine + Reduced thioredoxin + Thiosulfate -> Acetate + L-Cysteine + H+ + Sulfite + Oxidized thioredoxin | cytosol | 2.5.1.47, 2.5.1.49, 4.2.99.8 | k141_466_282 or k141_466_288 | -
O-acetyl-L-serine sulfhydrylase | O-Acetyl-L-serine + Thiosulfate -> Acetate + S-Sulfo-L-cysteine | cytosol | 2.5.1.47 | k141_29_61 or k141_466_282 or k141_466_288 | -
S-sulfo-L-cysteine sulfite lyase | 2 Reduced glutathione + S-Sulfo-L-cysteine -> L-Cysteine + Oxidized glutathione + H+ + Sulfite | cytosol | - | - | -

Genes: k141_248_46, k141_631_8, k141_655_128, k141_518_87, k141_518_88, k141_518_89, k141_466_282, k141_466_288, k141_232_58, k141_232_65, k141_466_263, k141_558_125, k141_655_132, k141_663_13, k141_624_147, k141_642_20, k141_518_81, k141_558_86, k141_635_3, k141_237_19, k141_285_14, k141_29_61, k141_693_44, k141_795_2, k141_466_110, k141_232_67, k141_685_62, k141_232_6, k141_551_2, k141_578_120, k141_642_22, k141_647_69, k141_285_128, k141_655_50, k141_693_77, k141_722_71, k141_285_131, k141_551_3, k141_551_4

Subsystem: Cysteine Metabolism